Exchange and demand reactions in Helicobacter pylori Aklavik117
Subsystem of 1055531.3 (emmamglass/PATHGENN), a genome-scale metabolic model of Helicobacter pylori Aklavik117. It holds 54 reactions.

Boundary reactions, extracellular, both ways: BIOT; L-Threonine; L-Proline; Nicotinamide; Adenosine; Ca2+; L-Histidine; L-Tyrosine; Fe2+; L-Leucine; L-Asparagine; K+; Folate; L-Valine; Co2+; L-Cysteine; N2; 2-Oxoglutarate; L-Alanine; Na+; L-Tryptophan; L-Phenylalanine; Citrulline; Nitrate; Phosphate; Deoxycytidine; Pyridoxol; Guanosine; Riboflavin; PAN; D-Fructose; Thiamin; Mn2+; Cl-; Oxaloacetate; Oxalate; L-Methionine; Mg; Citrate; Tetrathionate; H+; H2O; Nitrite; Menaquinol 8; L-Arginine; L-Aspartate; L-Glutamine; L-Glutamate; Glycine; L-Isoleucine; L-Lysine; L-Serine; D-Glucose.
Boundary reactions, cytosol, leaves the system: Biomass.